Histidine metabolism in Ruminococcus sp. SR1/5
Subsystem of Path2Models BMID000000142583, a genome-scale metabolic model of Ruminococcus sp. SR1/5. It holds 10 reactions and 10 genes.
The model assigns no subsystems; reactions are grouped by the KEGG pathway of their KEGG reaction, so a group may be only a fragment of its pathway. Arrows are two-way because the pipeline did not curate directions.

1. 1-(5-phospho-D-ribosyl)-ATP:diphosphate phospho-alpha-D-ribosyl-transferase (MNXR55088_i), EC 2.4.2.17
   ATP + 5-phosphoribosyl diphosphate <=> diphosphate(3-) + 1-(5-phospho-D-ribosyl)-ATP  (intracellular)
   Genes: CK1_07890 or CK1_07900
   KEGG R01071

2. Phosphoribosyl-ATP pyrophosphohydrolase (MNXR4426_i), EC 3.6.1.31
   H(+) + diphosphate(3-) + 1-(5-phosphoribosyl)-5'-AMP <=> 1-(5-phospho-D-ribosyl)-ATP + H2O  (intracellular)
   Genes: CK1_07930
   KEGG R04035

3. 5-Amino-2-oxopentanoate:2-oxoglutarate aminotransferase (MNXR31722_i), EC 2.6.1.9
   3-(imidazol-4-yl)-2-oxopropyl phosphate(2-) + L-glutamate <=> L-histidinol phosphate(1-) + 2-oxoglutarate  (intracellular)
   Genes: CK1_23240
   KEGG R03243

4. L-Histidinol-phosphate phosphohydrolase (MNXR2969_i), EC 3.1.3.15
   L-histidinol(1+) + phosphate <=> L-histidinol phosphate(1-) + H2O  (intracellular)
   Genes: CK1_33920
   KEGG R03013

5. D-erythro-1-(Imidazol-4-yl)glycerol 3-phosphate hydro-lyase (MNXR3090_i), EC 4.2.1.19
   3-(imidazol-4-yl)-2-oxopropyl phosphate(2-) + H2O <=> D-erythro-1-(imidazol-4-yl)glycerol 3-phosphate(2-)  (intracellular)
   Genes: CK1_07920
   KEGG R03457

6. R04558 (MNXR31741_i), EC 2.4.2.-, 4.1.3.-
   H(+) + D-erythro-1-(imidazol-4-yl)glycerol 3-phosphate(2-) + 5-amino-1-(5-phospho-D-ribosyl)imidazole-4-carboxamide(2-) + L-glutamate <=> 5-[(5-phospho-1-deoxy-D-ribulos-1-ylimino)methylamino]-1-(5-phospho-D-ribosyl)imidazole-4-carboxamide + L-glutamine zwitterion  (intracellular)
   Genes: CK1_33690 or CK1_33680
   KEGG R04558

7. N-(5'-Phospho-D-ribosylformimino)-5-amino-1- (5''-phospho-D-ribosyl)-4-imidazolecarboxamide ketol-isomerase (MNXR4439_i), EC 5.3.1.16
   1-(5-phospho-D-ribosyl)-5-[(5-phospho-D-ribosylamino)methylideneamino]imidazole-4-carboxamide(4-) <=> 5-[(5-phospho-1-deoxy-D-ribulos-1-ylimino)methylamino]-1-(5-phospho-D-ribosyl)imidazole-4-carboxamide  (intracellular)
   Genes: CK1_24360
   KEGG R04640

8. 1-(5-phospho-D-ribosyl)-AMP 1,6-hydrolase (MNXR4424_i), EC 3.5.4.19
   1-(5-phospho-D-ribosyl)-5-[(5-phospho-D-ribosylamino)methylideneamino]imidazole-4-carboxamide(4-) <=> 1-(5-phosphoribosyl)-5'-AMP + H2O  (intracellular)
   Genes: CK1_07930
   KEGG R04037

9. L-histidinal:NAD+ oxidoreductase (MNXR59227_i), EC 1.1.1.23
   H2O + L-histidinal + NAD(+) <=> 2 H(+) + NADH(2-) + L-histidine zwitterion  (intracellular)
   Genes: CK1_07910
   KEGG R01163

10. L-Histidinol:NAD+ oxidoreductase (MNXR58251_i), EC 1.1.1.23
   H(+) + NADH(2-) + L-histidinal <=> L-histidinol(1+) + NAD(+)  (intracellular)
   Genes: CK1_07910
   KEGG R03012